One subsystem of AGORA2 Helicobacter pylori CPY1962, a genome-scale metabolic model of Helicobacter pylori CPY1962, version 2.01: 8 reactions and 8 genes.
Reactions are grouped by the subsystem they have in other AGORA2 strains.

1. 8-amino-7-oxononanoate synthase, EC 2.3.1.47
   L-alanine + proton + Pimeloyl-CoA <-> 8-Amino-7-oxononanoate + Carbon dioxide + Coenzyme A  (cytoplasm)

2. adenosylmethionine-8-amino-7-oxononanoate transaminase, EC 2.6.1.62
   8-Amino-7-oxononanoate + S-Adenosyl-L-methionine <-> S-Adenosyl-4-methylthio-2-oxobutanoate + 7,8-Diaminononanoate  (cytoplasm)
   Genes: 992016.3.1341.peg

3. dethiobiotin synthase, EC 6.3.3.3
   ATP + Carbon dioxide + 7,8-Diaminononanoate -> ADP + Dethiobiotin + 3 proton + hydrogenphosphate  (cytoplasm)
   Genes: 992016.3.1599.peg

4. Biotin synthase, EC 2.8.1.6
   S-Adenosyl-L-methionine + Dethiobiotin + Sulfur -> Biotin + 5-Deoxyadenosine + proton + L-methionine  (cytoplasm)
   Genes: 992016.3.1612.peg

5. Biotin sulfoxide reductase, EC 1.-.-.-
   d-biotin d-sulfoxide + proton + Nicotinamide adenine dinucleotide - reduced -> Biotin + Water + Nicotinamide adenine dinucleotide  (cytoplasm)
   Genes: AYS26_RS03850 or AYS26_RS03845

6. Biotin sulfoxide reductase, EC 1.-.-.-
   d-biotin d-sulfoxide + proton + Nicotinamide adenine dinucleotide phosphate - reduced -> Biotin + Water + Nicotinamide adenine dinucleotide phosphate  (cytoplasm)
   Genes: AYS26_RS03845 or AYS26_RS03850

7. biotin-carboxyl-carrier-protein:carbon-dioxide ligase (ADP-forming)
   Holocarboxylase (biotin covalent bound to Lys residue of apoC) + ATP + Bicarbonate -> ADP + Carboxybiotin-carboxyl-carrier protein + proton + hydrogenphosphate  (cytoplasm)
   Genes: unknown gene and AYS26_RS03660 and AYS26_RS03665 and unknown gene

8. Malonyl-CoA methyltransferase BioC, EC 2.1.1.197
   S-Adenosyl-L-methionine + Malonyl-CoA -> S-Adenosyl-L-homocysteine + Malonyl-CoA methyl ester  (cytoplasm)
   Genes: 992016.3.1492_2.peg

Subsystem: Biotin metabolism